Cardiolipin Biosynthesis CL(i-14:0/15:0/i-18:0/i-22:0) (SMP0233227)

Organism: Homo sapiens
Category: Metabolite Pathway / Metabolic

Description:
Cardiolipin (CL) is an important component of the inner mitochondrial membrane where it constitutes about 20% of the total lipid composition. It is essential for the optimal function of numerous enzymes that are involved in mitochondrial energy metabolism (Wikipedia). Cardiolipin biosynthesis occurs mainly in the mitochondria, but there also exists an alternative synthesis route for CDP-diacylglycerol that takes place in the endoplasmic reticulum. This second route may supplement this pathway. All membrane-localized enzymes are coloured dark green in the image. First, dihydroxyacetone phosphate (or glycerone phosphate) from glycolysis is used by the cytosolic enzyme glycerol-3-phosphate dehydrogenase [NAD(+)] to synthesize sn-glycerol 3-phosphate. Second, the mitochondrial outer membrane enzyme glycerol-3-phosphate acyltransferase esterifies an acyl-group to the sn-1 position of sn-glycerol 3-phosphate to form 1-acyl-sn-glycerol 3-phosphate (lysophosphatidic acid or LPA). Third, the enzyme 1-acyl-sn-glycerol-3-phosphate acyltransferase converts LPA into phosphatidic acid (PA or 1,2-diacyl-sn-glycerol 3-phosphate) by esterifying an acyl-group to the sn-2 position of the glycerol backbone. PA is then transferred to the inner mitochondrial membrane to continue cardiolipin synthesis. Fourth, magnesium-dependent phosphatidate cytidylyltransferase catalyzes the conversion of PA into CDP-diacylglycerol. Fifth, CDP-diacylglycerol--glycerol-3-phosphate 3-phosphatidyltransferase synthesizes phosphatidylglycerophosphate (PGP). Sixth, phosphatidylglycerophosphatase and protein-tyrosine phosphatase dephosphorylates PGP to form phosphatidylglycerol (PG). Last, cardiolipin synthase catalyzes the synthesis of cardiolipin by transferring a phosphatidyl group from a second CDP-diacylglycerol to PG. It requires a divalent metal cation cofactor.

Proteins:
Glycerol-3-phosphate dehydrogenase [NAD(+)], cytoplasmic (GPD1, P21695); 1-Acyl-sn-glycerol-3-phosphate acyltransferase epsilon (AGPAT5, Q9NUQ2); Phosphatidate cytidylyltransferase 2 (CDS2, O95674); CDP-diacylglycerol--glycerol-3-phosphate 3-phosphatidyltransferase, mitochondrial (PGS1, Q32NB8); Phosphatidylglycerophosphatase and protein-tyrosine phosphatase 1 (PTPMT1, Q8WUK0); Cardiolipin synthase (CRLS1, Q9UJA2); Glycerol-3-phosphate acyltransferase

Genes in the diagram:
GPAM

Metabolites:
CDP-DG(i-18:0/i-22:0); Coenzyme A; Cytidine monophosphate; Cytidine triphosphate; Dihydroxyacetone phosphate; Glycerol 3-phosphate; Hydrogen Ion; Isotetradecanoyl-CoA; LysoPA(i-14:0/0:0); NAD; NADH; Pentadecanoyl-CoA; PG(16:0/16:0); Phosphate; Pyrophosphate; Water

Reactions among these elements:
1. Dihydroxyacetone phosphate + NADH => Glycerol 3-phosphate + NAD; enzyme: Glycerol-3-phosphate dehydrogenase [NAD(+)], cytoplasmic (GPD1)
2. Isotetradecanoyl-CoA + Glycerol 3-phosphate => Coenzyme A + LysoPA(i-14:0/0:0); enzyme: Glycerol-3-phosphate acyltransferase (GPAM)

References:
PMID 16678169, PMID 21173190, PMID 22409430, PMID 18238778, PMID 24549054, PMID 7772607, PMID 14702039, PMID 17974005